One subsystem of KBase model GCF_000017305.1, a genome-scale metabolic model of Kineococcus radiotolerans SRS30216 = ATCC BAA-149: 10 reactions and 7 genes.
The model file names no subsystems; reactions are grouped by the subsystem or pathway that their identifiers have in BiGG, VMH, KEGG or MetaCyc, so a group may be only a fragment of its pathway.

- ATP + CoA + Succinate <=> ADP + Phosphate + Succinyl-CoA in the cytosol. Succinate:CoA ligase (ADP-forming) (EC 6.2.1.5), encoded by KRAD_RS13885 and KRAD_RS13890. KEGG R00405.
- Succinyl-CoA + Dihydrolipoamide <=> CoA + S-Succinyldihydrolipoamide in the cytosol. succinyl-CoA:enzyme N6-(dihydrolipoyl)lysine S-succinyltransferase (EC 2.3.1.61), encoded by KRAD_RS04955. KEGG R02570.
- Lipoamide + 3-Carboxy-1-hydroxypropyl-ThPP <=> TPP + S-Succinyldihydrolipoamide in the cytosol. 3-Carboxy-1-hydroxypropyl-ThPP:lipoamde (EC 1.2.4.2), encoded by KRAD_RS04955. KEGG R03316.
- 2-Oxoglutarate + TPP + H+ => CO2 + 3-Carboxy-1-hydroxypropyl-ThPP in the cytosol. 2-Oxoglutarate:Thiamin diphosphate 2-oxidoreductase(decarboxylating (EC 1.2.4.2), encoded by KRAD_RS04955. KEGG R00621.
- L-Malate <=> H2O + Fumarate in the cytosol. (S)-malate hydro-lyase (fumarate-forming) (EC 4.2.1.2), encoded by KRAD_RS05540. KEGG R01082.
- NADP + Isocitrate <=> NADPH + H+ + Oxalosuccinate in the cytosol. Isocitrate:NADP+ oxidoreductase (decarboxylating) (EC 1.1.1.42), encoded by KRAD_RS13940. KEGG R01899.
- H+ + Oxalosuccinate => CO2 + 2-Oxoglutarate in the cytosol. oxalosuccinate carboxy-lyase (2-oxoglutarate-forming) (EC 1.1.1.42, 4.1.1.-), encoded by KRAD_RS13940. KEGG R00268.
- Isocitrate <=> H2O + cis-Aconitate in the cytosol. isocitrate hydro-lyase (cis-aconitate-forming) (EC 4.2.1.3), encoded by KRAD_RS03220. KEGG R01900.
- Citrate <=> H2O + cis-Aconitate in the cytosol. citrate hydro-lyase (cis-aconitate-forming) (EC 4.2.1.3, 4.2.1.4), encoded by KRAD_RS03220. KEGG R01325.
- H2O + Acetyl-CoA + Oxaloacetate => CoA + H+ + Citrate in the cytosol. acetyl-CoA:oxaloacetate C-acetyltransferase (thioester-hydrolysing) (EC 2.3.3.1, 2.3.3.16, 2.3.3.3), encoded by KRAD_RS05400. KEGG R00351.

Genes: KRAD_RS13940, KRAD_RS04955, KRAD_RS13885, KRAD_RS13890, KRAD_RS05540, KRAD_RS03220, KRAD_RS05400

Subsystem: Citrate cycle (TCA cycle)